One subsystem of GCF_964248465.1 (pascalaldo/bigg_models_data), a genome-scale metabolic model of an organism or community that the file does not name: 3 reactions and 3 genes.
The model file names no subsystems; reactions are grouped by the subsystem or pathway that their identifiers have in BiGG, VMH, KEGG or MetaCyc, so a group may be only a fragment of its pathway.

- 2-Oxoglutarate + D-Alanine ⇌ D-Glutamate + Pyruvate in the cytosol. D-alanine transaminase (EC 2.6.1.21), encoded by CLOINNGCF_964248465_04515 or CLOINNGCF_964248465_04595.
- (S)-3-Methyl-2-oxopentanoate + CoA + 4 H+ + NAD+ → CO2 + 2-methylbutanoyl-CoA + NADH in the cytosol. OIVD2E, no gene assigned.
- Glycine betaine + Phosphate + Reduced thioredoxin + H+ → Acetyl phosphate + H2O + Trimethylamine + Oxidized thioredoxin in the cytosol. SR5, encoded by CLOINNGCF_964248465_03040.

Genes: CLOINNGCF_964248465_04515, CLOINNGCF_964248465_04595, CLOINNGCF_964248465_03040

Subsystem: Stickland Reaction